AAA027D23_SEED_model (celawson87/reverseEcology): Transport
Organism: an organism or community that the file does not name
44 reactions and 46 genes.
The model file names no subsystems; reactions are grouped by the subsystem or pathway that their identifiers have in BiGG, VMH, KEGG or MetaCyc, so a group may be only a fragment of its pathway.

reaction | equation | compartment | EC | gene rule | PMID
rxn05536_c0: Dipeptide transport via ABC system (met-ala) | ATP [cytosol_0] + H2O [cytosol_0] + met-L-ala-L [extracellular_0] => H+ [cytosol_0] + Phosphate [cytosol_0] + ADP [cytosol_0] + met-L-ala-L [cytosol_0] | several | 3.A.1.5.- | AAA027D23_CDS_397 or (AAA027D23_CDS_580 or AAA027D23_CDS_651 or AAA027D23_CDS_496) or (AAA027D23_CDS_144 or AAA027D23_CDS_400 or AAA027D23_CDS_499) or (AAA027D23_CDS_649 or AAA027D23_CDS_142) | -
rxn05168_c0: L-Valine-ABC transport | ATP [cytosol_0] + H2O [cytosol_0] + L-Valine [extracellular_0] => H+ [cytosol_0] + Phosphate [cytosol_0] + ADP [cytosol_0] + L-Valine [cytosol_0] | several | 3.6.3.22 | (AAA027D23_CDS_323 or AAA027D23_CDS_835) or AAA027D23_CDS_324 or AAA027D23_CDS_836 | -
rxn05544_c0: Dipeptide transport via ABC system (ala-leu) | ATP [cytosol_0] + H2O [cytosol_0] + Ala-Leu [extracellular_0] => H+ [cytosol_0] + Phosphate [cytosol_0] + ADP [cytosol_0] + Ala-Leu [cytosol_0] | several | 3.6.3.23, 3.A.1.5.- | AAA027D23_CDS_397 or (AAA027D23_CDS_580 or AAA027D23_CDS_651 or AAA027D23_CDS_496) or (AAA027D23_CDS_144 or AAA027D23_CDS_400 or AAA027D23_CDS_499) or (AAA027D23_CDS_649 or AAA027D23_CDS_142) | -
rxn05549_c0: Deoxyribose transport via ABC system | ATP [cytosol_0] + H2O [cytosol_0] + Thyminose [extracellular_0] => H+ [cytosol_0] + Phosphate [cytosol_0] + Thyminose [cytosol_0] + ADP [cytosol_0] | several | 3.6.3.17 | unknown gene and AAA027D23_CDS_935 and unknown genes | -
rxn12848_c0: Gly-Cys ABC transporters | ATP [cytosol_0] + Gly-Cys [extracellular_0] + H2O [cytosol_0] => Gly-Cys [cytosol_0] + Phosphate [cytosol_0] + ADP [cytosol_0] | several | 3.A.1.5.- | AAA027D23_CDS_397 or (AAA027D23_CDS_580 or AAA027D23_CDS_651 or AAA027D23_CDS_496) or (AAA027D23_CDS_144 or AAA027D23_CDS_400 or AAA027D23_CDS_499) or (AAA027D23_CDS_649 or AAA027D23_CDS_142) | -
rxn10125_c0: NAD(P) transhydrogenase | 2 H+ [extracellular_0] + NADP [cytosol_0] + NADH [cytosol_0] <=> 2 H+ [cytosol_0] + NAD [cytosol_0] + NADPH [cytosol_0] | several | 1.6.1.1 | AAA027D23_CDS_963 and (AAA027D23_CDS_965 or AAA027D23_CDS_964) | -
rxn05145_c0: Orthophosphate-ABC transport | ATP [cytosol_0] + H2O [cytosol_0] + Phosphate [extracellular_0] <=> H+ [cytosol_0] + 2 Phosphate [cytosol_0] + ADP [cytosol_0] | several | 3.6.3.27, 3.A.1.7.-, 7.3.2.1 | (AAA027D23_CDS_1050 or AAA027D23_CDS_1011) and (AAA027D23_CDS_1053 or AAA027D23_CDS_1013) and (AAA027D23_CDS_1012 or AAA027D23_CDS_1052) and (AAA027D23_CDS_1051 or AAA027D23_CDS_1014) | -
rxn12851_c0: Gly-Try ABC transporters | ATP [cytosol_0] + H2O [cytosol_0] + Gly-Tyr [extracellular_0] => Phosphate [cytosol_0] + ADP [cytosol_0] + Gly-Tyr [cytosol_0] | several | 3.A.1.5.- | AAA027D23_CDS_397 or (AAA027D23_CDS_580 or AAA027D23_CDS_651 or AAA027D23_CDS_496) or (AAA027D23_CDS_144 or AAA027D23_CDS_400 or AAA027D23_CDS_499) or (AAA027D23_CDS_649 or AAA027D23_CDS_142) | -
rxn10122_c0: NADH dehydrogenase (ubiquinone-8 & 3.5 protons) | 4.5 H+ [cytosol_0] + Ubiquinone-8 [cytosol_0] + NADH [cytosol_0] <=> 3.5 H+ [extracellular_0] + Ubiquinol-8 [cytosol_0] + NAD [cytosol_0] | several | 1.6.5.3 | AAA027D23_CDS_374 and AAA027D23_CDS_384 and AAA027D23_CDS_375 and AAA027D23_CDS_386 and AAA027D23_CDS_380 and AAA027D23_CDS_377 and AAA027D23_CDS_383 and AAA027D23_CDS_376 and AAA027D23_CDS_385 and AAA027D23_CDS_379 and AAA027D23_CDS_378 and AAA027D23_CDS_382 and AAA027D23_CDS_541 and AAA027D23_CDS_381 | -
rxn05175_c0: Spermidine-ABC transport | ATP [cytosol_0] + H2O [cytosol_0] + Spermidine [extracellular_0] => H+ [cytosol_0] + Phosphate [cytosol_0] + Spermidine [cytosol_0] + ADP [cytosol_0] | several | 3.6.3.31 | unknown gene and AAA027D23_CDS_213 and unknown gene and AAA027D23_CDS_215 and AAA027D23_CDS_214 and unknown gene and (AAA027D23_CDS_216 or AAA027D23_CDS_217) | -
rxn05539_c0: Dipeptide transport via ABC system (cgly) | ATP [cytosol_0] + H2O [cytosol_0] + Cys-Gly [extracellular_0] => H+ [cytosol_0] + Phosphate [cytosol_0] + ADP [cytosol_0] + Cys-Gly [cytosol_0] | several | 3.6.3.23, 3.A.1.5.- | AAA027D23_CDS_397 or (AAA027D23_CDS_580 or AAA027D23_CDS_651 or AAA027D23_CDS_496) or (AAA027D23_CDS_144 or AAA027D23_CDS_400 or AAA027D23_CDS_499) or (AAA027D23_CDS_649 or AAA027D23_CDS_142) | -
rxn05541_c0: Dipeptide transport via ABC system (ala-glu) | ATP [cytosol_0] + H2O [cytosol_0] + ala-L-glu-L [extracellular_0] => H+ [cytosol_0] + Phosphate [cytosol_0] + ADP [cytosol_0] + ala-L-glu-L [cytosol_0] | several | 3.A.1.5.- | AAA027D23_CDS_397 or (AAA027D23_CDS_580 or AAA027D23_CDS_651 or AAA027D23_CDS_496) or (AAA027D23_CDS_144 or AAA027D23_CDS_400 or AAA027D23_CDS_499) or (AAA027D23_CDS_649 or AAA027D23_CDS_142) | -
rxn05537_c0: Dipeptide transport via ABC system (gly-asp) | gly-asp-L [extracellular_0] + ATP [cytosol_0] + H2O [cytosol_0] => H+ [cytosol_0] + gly-asp-L [cytosol_0] + Phosphate [cytosol_0] + ADP [cytosol_0] | several | 3.6.3.23 | AAA027D23_CDS_397 or (AAA027D23_CDS_580 or AAA027D23_CDS_651 or AAA027D23_CDS_496) or (AAA027D23_CDS_144 or AAA027D23_CDS_400 or AAA027D23_CDS_499) or (AAA027D23_CDS_649 or AAA027D23_CDS_142) | -
rxn05543_c0: Dipeptide transport via ABC system (ala-his) | ATP [cytosol_0] + H2O [cytosol_0] + Ala-His [extracellular_0] => H+ [cytosol_0] + Phosphate [cytosol_0] + Ala-His [cytosol_0] + ADP [cytosol_0] | several | 3.6.3.23, 3.A.1.5.- | AAA027D23_CDS_397 or (AAA027D23_CDS_580 or AAA027D23_CDS_651 or AAA027D23_CDS_496) or (AAA027D23_CDS_144 or AAA027D23_CDS_400 or AAA027D23_CDS_499) or (AAA027D23_CDS_649 or AAA027D23_CDS_142) | -
rxn12849_c0: Gly-Leu ABC transporters | ATP [cytosol_0] + Gly-Leu [extracellular_0] + H2O [cytosol_0] => Gly-Leu [cytosol_0] + Phosphate [cytosol_0] + ADP [cytosol_0] | several | 3.A.1.5.- | AAA027D23_CDS_397 or (AAA027D23_CDS_580 or AAA027D23_CDS_651 or AAA027D23_CDS_496) or (AAA027D23_CDS_144 or AAA027D23_CDS_400 or AAA027D23_CDS_499) or (AAA027D23_CDS_649 or AAA027D23_CDS_142) | -
rxn05533_c0: Dipeptide transport via ABC system (ala-asp) | ATP [cytosol_0] + H2O [cytosol_0] + ala-L-asp-L [extracellular_0] => H+ [cytosol_0] + Phosphate [cytosol_0] + ADP [cytosol_0] + ala-L-asp-L [cytosol_0] | several | 3.6.3.23, 3.A.1.5.- | AAA027D23_CDS_397 or (AAA027D23_CDS_580 or AAA027D23_CDS_651 or AAA027D23_CDS_496) or (AAA027D23_CDS_144 or AAA027D23_CDS_400 or AAA027D23_CDS_499) or (AAA027D23_CDS_649 or AAA027D23_CDS_142) | -
rxn05540_c0: Dipeptide transport via ABC system (ala-gln) | ATP [cytosol_0] + H2O [cytosol_0] + Ala-Gln [extracellular_0] => H+ [cytosol_0] + Phosphate [cytosol_0] + ADP [cytosol_0] + Ala-Gln [cytosol_0] | several | 3.6.3.23, 3.A.1.5.- | AAA027D23_CDS_397 or (AAA027D23_CDS_580 or AAA027D23_CDS_651 or AAA027D23_CDS_496) or (AAA027D23_CDS_144 or AAA027D23_CDS_400 or AAA027D23_CDS_499) or (AAA027D23_CDS_649 or AAA027D23_CDS_142) | -
rxn05179_c0: L-Isoleucine-ABC transport | ATP [cytosol_0] + H2O [cytosol_0] + L-Isoleucine [extracellular_0] => H+ [cytosol_0] + Phosphate [cytosol_0] + ADP [cytosol_0] + L-Isoleucine [cytosol_0] | several | 3.6.3.22 | (AAA027D23_CDS_323 or AAA027D23_CDS_835) or AAA027D23_CDS_836 or AAA027D23_CDS_324 | -
rxn05161_c0: L-Leucine-ABC transport | ATP [cytosol_0] + H2O [cytosol_0] + L-Leucine [extracellular_0] => H+ [cytosol_0] + Phosphate [cytosol_0] + ADP [cytosol_0] + L-Leucine [cytosol_0] | several | 3.6.3.22 | (AAA027D23_CDS_323 or AAA027D23_CDS_835) or AAA027D23_CDS_836 or AAA027D23_CDS_324 | -
rxn05555_c0: iron (II) transport via ABC system | ATP [cytosol_0] + H2O [cytosol_0] + Fe2+ [extracellular_0] => H+ [cytosol_0] + Phosphate [cytosol_0] + Fe2+ [cytosol_0] + ADP [cytosol_0] | several | - | unknown gene | -
rxn10473_c0: chlorideion transport out via diffusion | Cl- [extracellular_0] <=> Cl- [cytosol_0] | several | - | unknown gene | -
rxn05534_c0: Dipeptide transport via ABC system (gly-glu) | ATP [cytosol_0] + H2O [cytosol_0] + gly-glu-L [extracellular_0] => H+ [cytosol_0] + Phosphate [cytosol_0] + gly-glu-L [cytosol_0] + ADP [cytosol_0] | several | - | AAA027D23_CDS_397 or (AAA027D23_CDS_580 or AAA027D23_CDS_651 or AAA027D23_CDS_496) or (AAA027D23_CDS_144 or AAA027D23_CDS_400 or AAA027D23_CDS_499) or (AAA027D23_CDS_649 or AAA027D23_CDS_142) | -
rxn05547_c0: Dipeptide transport via ABC system (gly-gln) | ATP [cytosol_0] + H2O [cytosol_0] + Gly-Gln [extracellular_0] => H+ [cytosol_0] + Phosphate [cytosol_0] + ADP [cytosol_0] + Gly-Gln [cytosol_0] | several | 3.6.3.23, 3.A.1.5.- | AAA027D23_CDS_397 or (AAA027D23_CDS_580 or AAA027D23_CDS_651 or AAA027D23_CDS_496) or (AAA027D23_CDS_144 or AAA027D23_CDS_400 or AAA027D23_CDS_499) or (AAA027D23_CDS_649 or AAA027D23_CDS_142) | -
rxn05546_c0: Dipeptide transport via ABC system (gly-asn) | gly-asn-L [extracellular_0] + ATP [cytosol_0] + H2O [cytosol_0] => H+ [cytosol_0] + gly-asn-L [cytosol_0] + Phosphate [cytosol_0] + ADP [cytosol_0] | several | 3.A.1.5.- | AAA027D23_CDS_397 or (AAA027D23_CDS_580 or AAA027D23_CDS_651 or AAA027D23_CDS_496) or (AAA027D23_CDS_144 or AAA027D23_CDS_400 or AAA027D23_CDS_499) or (AAA027D23_CDS_649 or AAA027D23_CDS_142) | -
rxn05516_c0: cadmium transport out via ABC system | ATP [cytosol_0] + H2O [cytosol_0] + Cd2+ [cytosol_0] => H+ [cytosol_0] + Phosphate [cytosol_0] + Cd2+ [extracellular_0] + ADP [cytosol_0] | several | 3.6.3.3, 3.6.3.46, 3.A.3.-.- | AAA027D23_CDS_226 or AAA027D23_CDS_5 | -
rxn10343_c0: Mercury (Hg+2) ABC transporter | ATP [cytosol_0] + H2O [cytosol_0] + Hg2+ [cytosol_0] => H+ [cytosol_0] + Phosphate [cytosol_0] + ADP [cytosol_0] + Hg2+ [extracellular_0] | several | - | AAA027D23_CDS_226 or AAA027D23_CDS_5 | -
rxn05651_c0: sulfate transport in via proton symport | H+ [extracellular_0] + Sulfate [extracellular_0] <=> H+ [cytosol_0] + Sulfate [cytosol_0] | several | 2.A.53.-.- | unknown gene | -
rxn05542_c0: Dipeptide transport via ABC system (ala-gly) | ATP [cytosol_0] + H2O [cytosol_0] + L-alanylglycine [extracellular_0] => H+ [cytosol_0] + Phosphate [cytosol_0] + L-alanylglycine [cytosol_0] + ADP [cytosol_0] | several | 3.6.3.23, 3.A.1.5.- | AAA027D23_CDS_397 or (AAA027D23_CDS_580 or AAA027D23_CDS_651 or AAA027D23_CDS_496) or (AAA027D23_CDS_144 or AAA027D23_CDS_400 or AAA027D23_CDS_499) or (AAA027D23_CDS_649 or AAA027D23_CDS_142) | -
rxn05535_c0: Dipeptide transport via ABC system (gly-met) | ATP [cytosol_0] + Gly-Met [extracellular_0] + H2O [cytosol_0] => H+ [cytosol_0] + Gly-Met [cytosol_0] + Phosphate [cytosol_0] + ADP [cytosol_0] | several | 3.6.3.23, 3.A.1.5.- | AAA027D23_CDS_397 or (AAA027D23_CDS_580 or AAA027D23_CDS_651 or AAA027D23_CDS_496) or (AAA027D23_CDS_144 or AAA027D23_CDS_400 or AAA027D23_CDS_499) or (AAA027D23_CDS_649 or AAA027D23_CDS_142) | -
rxn10344_c0: Lead (Pb+2) ABC transporter | ATP [cytosol_0] + H2O [cytosol_0] + Pb [cytosol_0] => H+ [cytosol_0] + Phosphate [cytosol_0] + ADP [cytosol_0] + Pb [extracellular_0] | several | - | AAA027D23_CDS_226 or AAA027D23_CDS_5 | -
rxn12850_c0: Gly-Phe ABC transporters | Gly-Phe [extracellular_0] + ATP [cytosol_0] + H2O [cytosol_0] => Gly-Phe [cytosol_0] + Phosphate [cytosol_0] + ADP [cytosol_0] | several | 3.A.1.5.- | AAA027D23_CDS_397 or (AAA027D23_CDS_580 or AAA027D23_CDS_651 or AAA027D23_CDS_496) or (AAA027D23_CDS_144 or AAA027D23_CDS_400 or AAA027D23_CDS_499) or (AAA027D23_CDS_649 or AAA027D23_CDS_142) | -
rxn05667_c0: Urea transport via facilitate diffusion | Urea [extracellular_0] <=> Urea [cytosol_0] | several | - | unknown gene | -
rxn05163_c0: Putrescine-ABC transport | Putrescine [extracellular_0] + ATP [cytosol_0] + H2O [cytosol_0] => H+ [cytosol_0] + Putrescine [cytosol_0] + Phosphate [cytosol_0] + ADP [cytosol_0] | several | 3.6.3.31 | unknown gene and AAA027D23_CDS_213 and unknown gene and AAA027D23_CDS_215 and AAA027D23_CDS_214 and unknown gene and (AAA027D23_CDS_216 or AAA027D23_CDS_217) | -
rxn05545_c0: Dipeptide transport via ABC system (ala-thr) | ATP [cytosol_0] + H2O [cytosol_0] + ala-L-Thr-L [extracellular_0] => H+ [cytosol_0] + Phosphate [cytosol_0] + ala-L-Thr-L [cytosol_0] + ADP [cytosol_0] | several | 3.A.1.5.- | AAA027D23_CDS_397 or (AAA027D23_CDS_580 or AAA027D23_CDS_651 or AAA027D23_CDS_496) or (AAA027D23_CDS_144 or AAA027D23_CDS_400 or AAA027D23_CDS_499) or (AAA027D23_CDS_649 or AAA027D23_CDS_142) | -
rxn05538_c0: Dipeptide transport via ABC system (gly-pro-L) | ATP [cytosol_0] + gly-pro-L [extracellular_0] + H2O [cytosol_0] => H+ [cytosol_0] + gly-pro-L [cytosol_0] + Phosphate [cytosol_0] + ADP [cytosol_0] | several | 3.A.1.5.- | AAA027D23_CDS_397 or (AAA027D23_CDS_580 or AAA027D23_CDS_651 or AAA027D23_CDS_496) or (AAA027D23_CDS_144 or AAA027D23_CDS_400 or AAA027D23_CDS_499) or (AAA027D23_CDS_649 or AAA027D23_CDS_142) | -
rxn10571_c0: magnesium transport via ABC system | ATP [cytosol_0] + H2O [cytosol_0] + Mg [extracellular_0] => H+ [cytosol_0] + Phosphate [cytosol_0] + ADP [cytosol_0] + Mg [cytosol_0] | several | 3.6.3.2, 7.2.2.m | unknown gene | -
rxn05195_c0: Fe3+-ABC transport | fe3 [extracellular_0] + ATP [cytosol_0] + H2O [cytosol_0] => fe3 [cytosol_0] + H+ [cytosol_0] + Phosphate [cytosol_0] + ADP [cytosol_0] | several | 3.6.3.30, 7.2.2.e | unknown gene | -
rxn05319_c0: H2Ot5 | H2O [cytosol_0] => H2O [extracellular_0] | several | - | unknown gene | -
rxn05467_c0: CO2 transport via diffusion | CO2 [extracellular_0] <=> CO2 [cytosol_0] | several | - | unknown gene | -
rxn05468_c0: O2 transport via diffusion | O2 [extracellular_0] <=> O2 [cytosol_0] | several | - | unknown gene | -
rxn05160_c0: D-Ribose ABC transport | D-Ribose [extracellular_0] + ATP [cytosol_0] + H2O [cytosol_0] => H+ [cytosol_0] + D-Ribose [cytosol_0] + Phosphate [cytosol_0] + ADP [cytosol_0] | several | 3.6.3.17 | unknown gene and AAA027D23_CDS_935 and unknown genes | -
rxn05644_c0: D-ribose transport out via ABC system | D-Ribose [cytosol_0] + ATP [cytosol_0] + H2O [cytosol_0] => H+ [cytosol_0] + D-Ribose [extracellular_0] + Phosphate [cytosol_0] + ADP [cytosol_0] | several | 3.A.1.2.- | unknown gene and AAA027D23_CDS_935 and unknown genes | -
rxn10481_c0: Copper transport via ABC system | Cu2+ [extracellular_0] + ATP [cytosol_0] + H2O [cytosol_0] => Cu2+ [cytosol_0] + H+ [cytosol_0] + Phosphate [cytosol_0] + ADP [cytosol_0] | several | - | AAA027D23_CDS_226 or AAA027D23_CDS_5 | -
rxn05528_c0: Copper export via ATPase | Cu2+ [cytosol_0] + ATP [cytosol_0] + H2O [cytosol_0] => Cu2+ [extracellular_0] + H+ [cytosol_0] + Phosphate [cytosol_0] + ADP [cytosol_0] | several | 3.6.3.-, 3.6.3.4, 3.A.3.-.- | AAA027D23_CDS_226 or AAA027D23_CDS_5 | -